Organism: Mus musculus
Category: Metabolite Pathway / Metabolic
Propagated by homology from SMP0016780

Steps
1. NADH + Dihydroxyacetone phosphate + Hydrogen Ion => NAD + Glycerol 3-phosphate; catalyst: Glycerol-3-phosphate dehydrogenase [NAD(+)], cytoplasmic (Gpd1)
2. Tetradecanoyl-CoA + Glycerol 3-phosphate => Coenzyme A + LPA(14:0/0:0); catalyst: Glycerol-3-phosphate acyltransferase 1, mitochondrial (Gpam)
3. Transport: LPA(14:0/0:0) [Mitochondrial Outer Membrane] => LPA(14:0/0:0) [Endoplasmic Reticulum Membrane]
4. alpha-Linolenoyl-CoA + LPA(14:0/0:0) => Coenzyme A + PA(14:0/18:3(9Z,12Z,15Z)); catalyst: 1-acyl-sn-glycerol-3-phosphate acyltransferase beta (Agpat2)
5. Water + PA(14:0/18:3(9Z,12Z,15Z)) => DG(14:0/18:3(9Z,12Z,15Z)/0:0) + Phosphate; catalyst: Phosphatidate phosphatase LPIN1 (Lpin1)
6. DG(14:0/18:3(9Z,12Z,15Z)/0:0) + Adrenoyl-CoA => Coenzyme A + TG(14:0/18:3(9Z,12Z,15Z)/22:4(7Z,10Z,13Z,16Z)); catalyst: Diacylglycerol O-acyltransferase 1 (Dgat1)

Linked pathways
Glycolysis via Dihydroxyacetone phosphate

Proteins
Diacylglycerol O-acyltransferase 1 (Dgat1, Q9Z2A7); Glycerol-3-phosphate acyltransferase 1, mitochondrial (Gpam, Q61586); Phosphatidate phosphatase LPIN1 (Lpin1, Q91ZP3); 1-acyl-sn-glycerol-3-phosphate acyltransferase beta (Agpat2, Q8K3K7); Glycerol-3-phosphate dehydrogenase [NAD(+)], cytoplasmic (Gpd1, P13707)

Metabolites
Adrenoyl-CoA; Coenzyme A; DG(14:0/18:3(9Z,12Z,15Z)/0:0); Dihydroxyacetone phosphate; Glycerol 3-phosphate; Hydrogen Ion; LPA(14:0/0:0); NAD; NADH; PA(14:0/18:3(9Z,12Z,15Z)); Phosphate; TG(14:0/18:3(9Z,12Z,15Z)/22:4(7Z,10Z,13Z,16Z)); Tetradecanoyl-CoA; Water; alpha-Linolenoyl-CoA

Summary
A triglyceride (TG, triacylglycerol, TAG, or triacylglyceride) is an ester derived from glycerol and three fatty acids. Triglycerides are the main constituents of body fat in humans and other animals, as well as vegetable fat. They are also present in the blood to enable the bidirectional transference of adipose fat and blood glucose from the liver, and are a major component of human skin oils (Wikipedia). De novo biosynthesis of triglycerides is also known as the phosphatidic acid pathway, and it is mainly associated with the liver and adipose tissue. All membrane-localized enzymes are coloured dark green in the image. First, dihydroxyacetone phosphate (or glycerone phosphate) from glycolysis is used by the cytosolic enzyme glycerol-3-phosphate dehydrogenase [NAD(+)] to synthesize sn-glycerol 3-phosphate. Second, the mitochondrial outer membrane enzyme glycerol-3-phosphate acyltransferase esterifies an acyl-group to the sn-1 position of sn-glycerol 3-phosphate to form 1-acyl-sn-glycerol 3-phosphate (lysophosphatidic acid or LPA). The next three steps are localized to the endoplasmic reticulum membrane. The enzyme 1-acyl-sn-glycerol-3-phosphate acyltransferase converts LPA into phosphatidic acid (1,2-diacyl-sn-glycerol 3-phosphate) by esterifying an acyl-group to the sn-2 position of the glycerol backbone. Next, magnesium-dependent phosphatidate phosphatase catalyzes the conversion of phosphatidic acid into diacylglycerol. Last, the enzyme diacylglycerol O-acyltransferase synthesizes triacylglycerol from diacylglycerol and a fatty acyl-CoA.

References
PMID 8944226, PMID 3027100, PMID 3755721, PMID 3015943, PMID 11792863, PMID 11138012, PMID 16141072

Pathway: De Novo Triacylglycerol Biosynthesis TG(14:0/18:3(9Z,12Z,15Z)/22:4(7Z,10Z,13Z,16Z)) (SMP0064159, PW065169)